Reactions with no subsystem in an organism or community that the file does not name
Subsystem of GCF_016458805.1 (allons42/eBiota), a genome-scale metabolic model of an organism or community that the file does not name. It holds 25 reactions and 22 genes.

1. Alcohol dehydrogenase (propanol), EC 1.1.1.202
   Nicotinamide adenine dinucleotide + 1-Propanol ⇌ H+ + Nicotinamide adenine dinucleotide - reduced + Propanal  (cytosol)
   Genes: WP_124826523.1

2. CYSS2, EC 2.5.1.47
   O-Acetyl-L-serine + Thiosulfate → Acetate + S-Sulfo-L-cysteine  (cytosol)
   Genes: WP_124827920.1

3. SCYSSL
   2 Reduced glutathione + S-Sulfo-L-cysteine ⇌ L-Cysteine + Oxidized glutathione + H+ + Sulfite  (cytosol)

4. Cysteine lyase (nadph)
   L-Cysteine + H+ + Nicotinamide adenine dinucleotide phosphate - reduced → L-Alanine + Hydrogen sulfide + Nicotinamide adenine dinucleotide phosphate  (cytosol)
   Genes: WP_124826544.1

5. Biomass reaction
   0.000215957 10-Formyltetrahydrofolate + 0.497466 L-Alanine + 0.000215957 S-Adenosyl-L-methionine + 0.286451 L-Arginine + 0.233442 L-Asparagine + 0.233442 L-Aspartate + 52.4155 ATP + 0.00504062 Calcium + 0.00504062 Chloride + 0.000557809 Coenzyme A + 9.68419e-05 Co2+ + 0.129292 CTP + 0.000686609 Cu2+ + 0.0886878 L-Cysteine + 0.0253397 DATP + 0.0261638 DCTP + 0.0261638 DGTP + 0.0253397 DTTP + 0.000215957 Flavin adenine dinucleotide oxidized + 0.00650293 Fe2+ + 0.00756142 Fe3+ + 0.254849 L-Glutamine + 0.254849 L-Glutamate + 0.59329 Glycine + 0.208303 GTP + 47.0666 H2O + 0.0917461 L-Histidine + 0.281354 L-Isoleucine + 0.189029 Potassium + 0.436303 L-Leucine + 0.332324 L-Lysine + 0.148832 L-Methionine + 0.00840103 Magnesium + 0.000215957 5,10-Methylenetetrahydrofolate + 0.000669178 Mn2+ + 9.68419e-05 Menaquinol 8 + 0.00177318 Nicotinamide adenine dinucleotide + 0.000432883 Nicotinamide adenine dinucleotide phosphate + 0.179414 L-Phenylalanine + 0.214074 L-Proline + 0.000215957 Pyridoxal 5'-phosphate + 0.000215957 Riboflavin + 0.208977 L-Serine + 0.004201 Sulfate + 0.000215957 5,6,7,8-Tetrahydrofolate + 0.000215957 Thiamine diphosphate + 0.245675 L-Threonine + 0.0550478 L-Tryptophan + 0.133541 L-Tyrosine + 0.0968419 Undecaprenyl-diphospho-N-acetylmuramoyl-(N-acetylglucosamine)-L-ala-D-glu-meso-2,6-diaminopimeloyl-D-ala-D-ala + 0.139553 UTP + 0.409798 L-Valine + 0.000330231 Zinc → 52.2462 ADP + 52.2462 H+ + 52.242 Phosphate + 0.749462 Diphosphate  (cytosol)

6. 3 hydroxyacyl CoA dehydratase  3 hydroxydodecanoyl CoA
   (S)-3-Hydroxydodecanoyl-CoA ⇌ H2O + Trans Dodec 2 enoyl CoA  (cytosol)
   Genes: WP_124827020.1

7. NAD(P)H-flavin oxidoreductase, EC 1.5.1.39
   Reduced FMN + Nicotinamide adenine dinucleotide phosphate → FMN + H+ + Nicotinamide adenine dinucleotide phosphate - reduced  (cytosol)
   Genes: WP_124826791.1

8. Flavodoxin reductase (NADPH), EC 1.19.1.1, 1.19.1.
   H+ + Nicotinamide adenine dinucleotide phosphate - reduced + Flavodoxin (oxidized) - obsolete → Nicotinamide adenine dinucleotide phosphate + Flavodoxin (reduced) - obsolete  (cytosol)
   Genes: WP_124828140.1 or (WP_124826479.1 and WP_175751183.1) or (WP_124828455.1 and WP_175751183.1)

9. Glutaredoxin reductase, EC 1.8.4.2
   Glutaredoxin (oxidized) + 2 Reduced glutathione → Glutaredoxin (reduced) + Oxidized glutathione  (cytosol)
   Genes: WP_006753626.1 or WP_011886111.1

10. Glutathione peroxidase
   Oxidized glutathione + 2 H2O ⇌ 2 Reduced glutathione + Hydrogen peroxide  (extracellular space)
   Genes: WP_199568457.1

11. 3 hydroxyacyl CoA dehydrogenase  acetoacetyl CoA
   Acetoacetyl-CoA + H+ + Nicotinamide adenine dinucleotide - reduced ⇌ Nicotinamide adenine dinucleotide + S 3 Hydroxybutyryl CoA  (cytosol)
   Genes: WP_124826955.1 or WP_124828993.1

12. 3 hydroxyacyl CoA dehydratase  3 hydroxybutanoyl CoA
   S 3 Hydroxybutyryl CoA ⇌ Crotonoyl-CoA + H2O  (cytosol)
   Genes: WP_124827020.1

13. 3-ketoacyl-CoA thiolase, EC 2.3.1.9
   3-Oxohexanoyl-CoA + Coenzyme A → Acetyl-CoA + Butanoyl-CoA  (cytosol)
   Genes: WP_124825255.1

14. Hydroxymethylglutaryl CoA synthase (ir), EC 2.3.3.10
   Acetoacetyl-CoA + Acetyl-CoA + H2O → Coenzyme A + H+ + Hydroxymethylglutaryl CoA C27H39N7O20P3S  (cytosol)

15. 3-ketoacyl-CoA thiolase, EC 2.3.1.9
   3-Oxooctanoyl-CoA + Coenzyme A → Acetyl-CoA + Hexanoyl-CoA (n-C6:0CoA)  (cytosol)
   Genes: WP_124825255.1

16. 3-ketoacyl-CoA thiolase, EC 2.3.1.9
   3-Oxodecanoyl-CoA + Coenzyme A → Acetyl-CoA + Octanoyl-CoA (n-C8:0CoA)  (cytosol)
   Genes: WP_124825255.1

17. 3-ketoacyl-CoA thiolase, EC 2.3.1.9
   3-Oxododecanoyl-CoA + Coenzyme A → Acetyl-CoA + Decanoyl-CoA (n-C10:0CoA)  (cytosol)
   Genes: WP_124825255.1

18. 3-ketoacyl-CoA thiolase, EC 2.3.1.9
   3-Oxotetradecanoyl-CoA + Coenzyme A → Acetyl-CoA + Dodecanoyl-CoA (n-C12:0CoA)  (cytosol)
   Genes: WP_124825255.1

19. 3-ketoacyl-CoA thiolase, EC 2.3.1.9
   3-Oxohexadecanoyl-CoA + Coenzyme A → Acetyl-CoA + Tetradecanoyl-CoA (n-C14:0CoA)  (cytosol)
   Genes: WP_124825255.1

20. Nitrogenase
   16 ATP + 16 H2O + 4 Ferredoxin (reduced form 4:2) + Nitrogen → 16 ADP + 6 H+ + H2 + 2 Ammonium + 16 Phosphate + 4 Ferredoxin (oxidized form 4:2)  (cytosol)
   Genes: WP_124831019.1

21. NADH oxidase, EC 1.6.3.3
   H+ + Nicotinamide adenine dinucleotide - reduced + O2 → Hydrogen peroxide + Nicotinamide adenine dinucleotide  (cytosol)
   Genes: WP_124826205.1 and WP_124828134.1

22. OP4ENH3, EC 4.2.1.80
   H2O + 2-Oxopent-4-enoate → 4-Hydroxy-2-oxopentanoate  (cytosol)
   Genes: WP_175761436.1

23. HOPNTAL3, EC 4.1.3.39
   4-Hydroxy-2-oxopentanoate → Acetaldehyde + Pyruvate  (cytosol)
   Genes: WP_124825381.1

24. Phosphoglycerate mutase, EC 5.4.2.12
   3-Phospho-D-glycerate ⇌ D-Glycerate 2-phosphate  (cytosol)
   Genes: WP_124827123.1

25. Succinyldiaminopimelate transaminase, EC 2.6.1.17
   L-Glutamate + N-Succinyl-2-L-amino-6-oxoheptanedioate → 2-Oxoglutarate + N-Succinyl-LL-2,6-diaminoheptanedioate  (cytosol)
   Genes: WP_124830937.1